One subsystem of Lactobacillus sp. HMSC068B07 (Tjmoutinho/Lactobacillus), a genome-scale metabolic model of Lactobacillus sp. HMSC068B07: 5 reactions and 6 genes.
The model file names no subsystems; reactions are grouped by the subsystem or pathway that their identifiers have in BiGG, VMH, KEGG or MetaCyc, so a group may be only a fragment of its pathway.

reaction | equation | compartment | EC | gene rule | PMID
L-cysteinylglycine dipeptidase | H2O + Cys-Gly <=> Glycine + L-Cysteine | cytosol | 3.4.11.1, 3.4.11.2, 3.4.11.23 | 1715120_._3_._peg_._2984 or (1715120_._3_._peg_._196 or 1715120_._3_._peg_._706) | -
L-Glutamate:L-cysteine gamma-ligase (ADP-forming) | ATP + L-Glutamate + L-Cysteine => ADP + Phosphate + H+ + gamma-Glutamylcysteine | cytosol | 6.3.2.2 | 1715120_._3_._peg_._1798 | -
glutathione gamma-glutamylaminopeptidase | L-Glutamate + Cys-Gly => H2O + GSH | cytosol | 2.3.2.2, 3.4.19.13 | - | -
Glutathione:hydrogen-peroxide oxidoreductase | H2O2 + 2 GSH => 2 H2O + Oxidized glutathione | cytosol | 1.11.1.9 | 1715120_._3_._peg_._2765 or 1715120_._3_._peg_._2765 | -
Thiosulfate:thiol sulfurtransferase | 2 GSH + H2S2O3 <=> H+ + Sulfite + Oxidized glutathione + H2S | cytosol | 2.8.1.3 | 1715120_._3_._peg_._1840 | -

Subsystem: Glutathione metabolism